One subsystem of workspaceWorkingMsiModel25Aug (franciscozorrilla/Chalmers-iGEM2018), a genome-scale metabolic model of an organism or community that the file does not name: 16 reactions.

- H+ + lanosterol + NADPH => 24,25-dihydrolanosterol + NADP+ in the system. HMR_1535 (EC 1.3.1.72), no gene assigned.
- 24,25-dihydrolanosterol + H+ + NADPH + O2 => 4,4-dimethyl-14alpha-hydroxymethyl-5alpha-cholesta-8-en-3beta-ol + H2O + NADP+ in the system. Sterol 14Alpha-Demethylase (EC 1.14.13.70), no gene assigned.
- 4,4-dimethyl-14alpha-hydroxymethyl-5alpha-cholesta-8-en-3beta-ol + H+ + NADPH + O2 => 4,4-dimethyl-14alpha-formyl-5alpha-cholesta-8-en-3beta-ol + 2 H2O + NADP+ in the system. Sterol 14Alpha-Demethylase (EC 1.14.13.70), no gene assigned.
- 4,4-dimethyl-14alpha-formyl-5alpha-cholesta-8-en-3beta-ol + H+ + NADPH + O2 => 4,4-dimethyl-5alpha-cholesta-8,14-dien-3-beta-ol + formate + H2O + NADP+ in the system. Sterol 14Alpha-Demethylase (EC 1.14.13.70), no gene assigned.
- 4,4-dimethyl-5alpha-cholesta-8,14-dien-3-beta-ol + H+ + NADPH => 4,4-dimethyl-5alpha-cholesta-8-en-3-beta-ol + NADP+ in the system. Delta14-Sterol Reductase (EC 1.3.1.70), no gene assigned.
- 4,4-dimethyl-5alpha-cholesta-8-en-3-beta-ol + H+ + NADPH + O2 => 4alpha-hydroxymethyl-4beta-methyl-5alpha-cholesta-8-en-3beta-ol + H2O + NADP+ in the system. Methylsterol Monooxygenase (EC 1.14.13.72), no gene assigned.
- 4alpha-hydroxymethyl-4beta-methyl-5alpha-cholesta-8-en-3beta-ol + H+ + NADPH + O2 => 4alpha-formyl-4beta-methyl-5alpha-cholesta-8-en-3beta-ol + 2 H2O + NADP+ in the system. Methylsterol Monooxygenase (EC 1.14.13.72), no gene assigned.
- 4alpha-formyl-4beta-methyl-5alpha-cholesta-8-en-3beta-ol + H+ + NADPH + O2 => 4alpha-carboxy-4beta-methyl-5alpha-cholesta-8-en-3beta-ol + H2O + NADP+ in the system. Methylsterol Monooxygenase (EC 1.14.13.72), no gene assigned.
- 4alpha-carboxy-4beta-methyl-5alpha-cholesta-8-en-3beta-ol + NADP+ => 4alpha-methyl-5alpha-cholesta-8-en-3-one + CO2 + H+ + NADPH in the system. 3Beta-Hydroxysteroid-4Alpha-Carboxylate 3-Dehydrogenase (Decarboxylating) (EC 1.1.1.170), no gene assigned.
- 4alpha-methyl-5alpha-cholesta-8-en-3-one + H+ + NADPH => 4alpha-methyl-cholesta-8-enol + NADP+ in the system. 3Beta-Hydroxysteroid 3-Dehydrogenase (EC 1.1.1.270), no gene assigned.
- 4alpha-methyl-cholesta-8-enol + H+ + NADPH + O2 => 4alpha-hydroxymethyl-5alpha-cholesta-8-en-3beta-ol + H2O + NADP+ in the system. Methylsterol Monooxygenase (EC 1.14.13.72), no gene assigned.
- 4alpha-hydroxymethyl-5alpha-cholesta-8-en-3beta-ol + H+ + NADPH + O2 => 4alpha-formyl-5alpha-cholesta-8-en-3beta-ol + 2 H2O + NADP+ in the system. Methylsterol Monooxygenase (EC 1.14.13.72), no gene assigned.
- 4alpha-formyl-5alpha-cholesta-8-en-3beta-ol + H+ + NADPH + O2 => 4alpha-carboxy-5alpha-cholesta-8-en-3beta-ol + H2O + NADP+ in the system. Methylsterol Monooxygenase (EC 1.14.13.72), no gene assigned.
- 4alpha-carboxy-5alpha-cholesta-8-en-3beta-ol + NADP+ => 5alpha-cholesta-8-en-3-one + CO2 + H+ + NADPH in the system. 3Beta-Hydroxysteroid-4Alpha-Carboxylate 3-Dehydrogenase (Decarboxylating) (EC 1.1.1.170), no gene assigned.
- 5alpha-cholesta-8-en-3-one + H+ + NADPH => cholestenol + NADP+ in the system. 3Beta-Hydroxysteroid 3-Dehydrogenase (EC 1.1.1.270), no gene assigned.
- cholestenol => lathosterol in the system. HMR_1553 (EC 5.3.3.5), no gene assigned.

Subsystem: Cholesterol biosynthesis 3  (Kandustch-Russell pathway)